Cardiolipin Biosynthesis CL(a-15:0/i-16:0/i-16:0/24:0) (SMP0514245)

Organism: Mus musculus
Category: Metabolite Pathway / Metabolic

Description:
Cardiolipin (CL) is an important component of the inner mitochondrial membrane where it constitutes about 20% of the total lipid composition. It is essential for the optimal function of numerous enzymes that are involved in mitochondrial energy metabolism (Wikipedia). Cardiolipin biosynthesis occurs mainly in the mitochondria, but there also exists an alternative synthesis route for CDP-diacylglycerol that takes place in the endoplasmic reticulum. This second route may supplement this pathway. All membrane-localized enzymes are coloured dark green in the image. First, dihydroxyacetone phosphate (or glycerone phosphate) from glycolysis is used by the cytosolic enzyme glycerol-3-phosphate dehydrogenase [NAD(+)] to synthesize sn-glycerol 3-phosphate. Second, the mitochondrial outer membrane enzyme glycerol-3-phosphate acyltransferase esterifies an acyl-group to the sn-1 position of sn-glycerol 3-phosphate to form 1-acyl-sn-glycerol 3-phosphate (lysophosphatidic acid or LPA). Third, the enzyme 1-acyl-sn-glycerol-3-phosphate acyltransferase converts LPA into phosphatidic acid (PA or 1,2-diacyl-sn-glycerol 3-phosphate) by esterifying an acyl-group to the sn-2 position of the glycerol backbone. PA is then transferred to the inner mitochondrial membrane to continue cardiolipin synthesis. Fourth, magnesium-dependent phosphatidate cytidylyltransferase catalyzes the conversion of PA into CDP-diacylglycerol. Fifth, CDP-diacylglycerol--glycerol-3-phosphate 3-phosphatidyltransferase synthesizes phosphatidylglycerophosphate (PGP). Sixth, phosphatidylglycerophosphatase and protein-tyrosine phosphatase dephosphorylates PGP to form phosphatidylglycerol (PG). Last, cardiolipin synthase catalyzes the synthesis of cardiolipin by transferring a phosphatidyl group from a second CDP-diacylglycerol to PG. It requires a divalent metal cation cofactor.

Reactions among these elements:
1. Dihydroxyacetone phosphate + NADH => Glycerol 3-phosphate + NAD; catalyst: Glycerol-3-phosphate dehydrogenase [NAD(+)], cytoplasmic (Gpd1)

Proteins:
Glycerol-3-phosphate dehydrogenase [NAD(+)], cytoplasmic (Gpd1, P13707); Glycerol-3-phosphate dehydrogenase [NAD(+)], cytoplasmic (Gpd1, Q5DTS5); 1-Acyl-sn-glycerol-3-phosphate acyltransferase epsilon (Agpat5, Q9D1E8); 1-acyl-sn-glycerol-3-phosphate acyltransferase epsilon (Agpat5, Q8CGN6); Phosphatidate cytidylyltransferase 2 (Cds2, Q99L43); Phosphatidate cytidylyltransferase 2 (Cds2, Q6NSU1); CDP-diacylglycerol--glycerol-3-phosphate 3-phosphatidyltransferase, mitochondrial (Pgs1, Q8BHF7); CDP-diacylglycerol--glycerol-3-phosphate 3-phosphatidyltransferase, mitochondrial (Pgs1, Q8R4R7); Phosphatidylglycerophosphatase and protein-tyrosine phosphatase 1 (Ptpmt1, Q66GT5); Phosphatidylglycerophosphatase and protein-tyrosine phosphatase 1 (Ptpmt1, Q9D622); Glycerol-3-phosphate acyltransferase; Cardiolipin synthase

Genes in the diagram:
Gpam, Crls1

Metabolites:
Anteisopentadecanoyl-CoA; CDP-DG(a-15:0/i-16:0); Coenzyme A; Cytidine monophosphate; Cytidine triphosphate; Dihydroxyacetone phosphate; Glycerol 3-phosphate; Hydrogen Ion; Isohexadecanoyl-CoA; NAD; NADH; PG(16:0/16:0); Phosphate; Pyrophosphate; Water

References:
PMID 3027100, PMID 3755721, PMID 3015943, PMID 1721057, PMID 16682971, PMID 16141072